One subsystem of Path2Models BMID000000140522, a genome-scale metabolic model of Mycoplasma suis (strain KI_3806): 7 reactions and 7 genes.
The model assigns no subsystems; reactions are grouped by the KEGG pathway of their KEGG reaction, so a group may be only a fragment of its pathway. Arrows are two-way because the pipeline did not curate directions.

1. D-fructose-1,6-bisphosphate D-glyceraldehyde-3-phosphate-lyase (glycerone-phosphate-forming), EC 4.1.2.13
   D-fructofuranose 1,6-bisphosphate(4-) <=> D-glyceraldehyde 3-phosphate + glycerone phosphate  (intracellular)
   Genes: Msui04140 or MetaCyc_GHCI_427_MONOMER

2. D-glyceraldehyde-3-phosphate aldose-ketose-isomerase, EC 5.3.1.1
   glycerone phosphate <=> D-glyceraldehyde 3-phosphate  (intracellular)
   Genes: Msui00570 or MetaCyc_GHCI_64_MONOMER

3. D-Fructose 1-phosphate D-glyceraldehyde-3-phosphate-lyase, EC 4.1.2.13
   D-glyceraldehyde + glycerone phosphate <=> D-fructofuranose 1-phosphate(2-)  (intracellular)
   Genes: Msui04140

4. ATP:D-fructose-6-phosphate 1-phosphotransferase, EC 2.7.1.11
   H(+) + D-fructofuranose 1,6-bisphosphate(4-) + ADP <=> ATP + beta-D-fructofuranose 6-phosphate(2-)  (intracellular)
   Genes: Msui06570 or MetaCyc_GHCI_674_MONOMER

5. D-Fructose-1,6-bisphosphate 1-phosphohydrolase, EC 3.1.3.11
   H2O + D-fructofuranose 1,6-bisphosphate(4-) <=> beta-D-fructofuranose 6-phosphate(2-) + phosphate  (intracellular)
   Genes: Msui06570

6. diphosphate:D-fructose-6-phosphate 1-phosphotransferase, EC 2.7.1.90
   H(+) + D-fructofuranose 1,6-bisphosphate(4-) + phosphate <=> diphosphate(3-) + beta-D-fructofuranose 6-phosphate(2-)  (intracellular)
   Genes: Msui06570

7. D-mannose 6-phosphate 1,6-phosphomutase, EC 5.4.2.8
   alpha-D-mannose 1-phosphate(2-) <=> D-mannopyranose 6-phosphate(2-)  (intracellular)
   Genes: MetaCyc_GHCI_37_MONOMER

Subsystem: Fructose and mannose metabolism